Pathway: Degradation of flavonoids - Saccharolobus islandicus HVE10/4
KEGG pathway sih00946
Organism: Saccharolobus islandicus HVE10/4 (Prokaryotes > Archaea > Thermoproteota > Saccharolobus)
Derived from the reference map by orthology, which does not show that the pathway is active here.
Class: Metabolism > Biosynthesis of other secondary metabolites

Flavonoids are polyphenolic compounds with the C6-C3-C6 skeleton structure. Natural flavonoids, including their O-glycoside and C-glycoside forms, are synthesized as plant secondary metabolites and thus ubiquitously found in foods of plant origin. Because of the potential health benefits of dietary flavonoids, there has been much interest in characterizing the involvement of gut microbiome and identifying key metabolites and their interactions. For example, equol metabolized from soy products is known to have estrogenic activity.

Reactions:
* Rutin => Isoquercitrin. Rutin + H2O <=> Isoquercitrin + beta-L-Rhamnose (R13063, EC 3.2.1.40). Catalysed by alpha-L-rhamnosidase: SiH_2270.
* Naringin => Naringenin 7-O-beta-D-glucoside. Naringin + H2O <=> Naringenin 7-O-beta-D-glucoside + beta-L-Rhamnose (R13064, EC 3.2.1.40). Catalysed by alpha-L-rhamnosidase: SiH_2270.
